Latilactobacillus_curvatus_ELA214060__testmultiplegenomes.RAST.fbamodel (TheMEMOLab/SalmonMicrobialGenomeAtlas_SMGA): genome-scale metabolic model of Latilactobacillus curvatus
File Latilactobacillus_curvatus_ELA214060__testmultiplegenomes.RAST.fbamodel.sbml in the GitHub repository TheMEMOLab/SalmonMicrobialGenomeAtlas_SMGA.

The model has 807 reactions, 902 metabolites and 492 genes. Metabolites by compartment: cytosol_0 698, extracellular_0 204.
The model file names no subsystems; reactions are grouped by the subsystem or pathway that their identifiers have in BiGG, VMH, KEGG or MetaCyc, so a group may be only a fragment of its pathway.

Subsystems (reactions, genes):
- Reactions with no subsystem: 194, 170
- Transport: 115, 85
- Exchange and demand reactions: 103, 0
- Purine metabolism: 51, 47
- Pyrimidine metabolism: 49, 28
- Glycolysis / Gluconeogenesis: 16, 22
- Lipopolysaccharide biosynthesis: 16, 1
- Porphyrin and chlorophyll metabolism: 15, 3
- Amino sugar and nucleotide sugar metabolism: 12, 14
- Ubiquinone and other terpenoid-quinone biosynthesis: 11, 1
- Pentose phosphate pathway: 10, 9
- Alanine, aspartate and glutamate metabolism: 10, 10
- Terpenoid backbone biosynthesis: 10, 9
- Pantothenate and CoA biosynthesis: 9, 6
- One carbon pool by folate: 9, 6
- Galactose metabolism: 8, 8
- Peptidoglycan biosynthesis: 8, 6
- Nicotinate and nicotinamide metabolism: 7, 5
- Glycine, serine and threonine metabolism: 7, 9
- Pyruvate metabolism: 6, 7
- Fatty acid elongation: 6, 1
- Streptomycin biosynthesis: 6, 14
- Arginine and proline metabolism: 6, 3
- Cysteine and methionine metabolism: 6, 6
- Thiamine metabolism: 6, 6
- Fatty acid biosynthesis: 6, 2
- Glycerophospholipid metabolism: 5, 5
- Phenylalanine, tyrosine and tryptophan biosynthesis: 5, 5
- Starch and sucrose metabolism: 5, 8
- Methane metabolism: 4, 3
- Propanoate metabolism: 4, 5
- Glyoxylate and dicarboxylate metabolism: 4, 5
- Fructose and mannose metabolism: 4, 6
- Lysine biosynthesis: 4, 2
- Glutathione metabolism: 3, 2
- Folate biosynthesis: 3, 3
- D-Glutamine and D-glutamate metabolism: 3, 3
- glycerol-3-phosphate to cytochrome bo oxidase electron transfer: 2, 1
- Taurine and hypotaurine metabolism: 2, 4
- Phenylalanine metabolism: 2, 3
- Riboflavin metabolism: 2, 1
- Carbon fixation in photosynthetic organisms: 2, 2
- Glycerolipid metabolism: 2, 3
- Inositol phosphate metabolism: 2, 1
- Pentose and glucuronate interconversions: 2, 5
- Lipoic acid metabolism: 2, 1
- Vitamin B6 metabolism: 2, 1
- D-Alanine metabolism: 2, 3
- Valine, leucine and isoleucine biosynthesis: 2, 1
- Lipid A-core biosynthesis (E. coli K-12): 2, 0
- superpathway of chorismate metabolism: 2, 0
- (aminomethyl)phosphonate degradation: 1, 1
- Fatty Acid Degradation: 1, 1
- glycerol degradation I: 1, 3
- 1,3-propanediol biosynthesis (engineered): 1, 1
- Carbon fixation pathways in prokaryotes: 1, 1
- superoxide radicals degradation: 1, 1
- ATP biosynthesis: 1, 7
- superpathway of methylglyoxal degradation: 1, 1
- aerobic respiration I (cytochrome c): 1, 3
- sedoheptulose bisphosphate bypass: 1, 1
- pentose phosphate pathway (oxidative branch) I: 1, 1
- Butanoate metabolism: 1, 1
- methanogenesis from H2 and CO2: 1, 2
- Biosynthesis of siderophore group nonribosomal peptides: 1, 2
- Nitrogen metabolism: 1, 0
- Synthesis and degradation of ketone bodies: 1, 1
- Lysine degradation: 1, 0
- Butirosin and neomycin biosynthesis: 1, 1
- rubber biosynthesis: 1, 1
- glycerol degradation V: 1, 4
- heterolactic fermentation: 1, 2
- Tryptophan metabolism: 1, 0
- ophiobolin F biosynthesis: 1, 2
- Sulfur metabolism: 1, 3
- enterobacterial common antigen biosynthesis: 1, 1
- Valine, leucine and isoleucine degradation: 1, 1
- Benzoate degradation: 1, 1
- 9-decynoate biosynthesis: 1, 1
- thiamine diphosphate biosynthesis I (E. coli): 1, 1
- L-lysine degradation VII: 1, 0
- pyruvate fermentation to acetate and lactate I: 1, 4
- iron reduction and absorption: 1, 0
- Biotin metabolism: 1, 0

Biomass reaction GramNegativeBiomass auto biomass: 0.00280616 Fe2+ + 0.00280616 Siroheme + 0.241799 L-Isoleucine + 0.375389 L-Leucine + 0.00280616 FAD + 0.00280616 GSH + 0.00280616 Cu2+ + 0.00280616 BIOT + 0.00280616 5-Methyltetrahydrofolate + RNA transcription + 0.00280616 Co2+ + 0.427934 L-Alanine + 0.00280616 10-Formyltetrahydrofolate + 0.0311453 Phosphatidylglycerol dioctadecanoyl + 0.00280616 UDP-N-acetylglucosamine + 0.135407 GTP + 0.184355 L-Proline + 0.00280616 FMN + 35.5403 H2O + Protein biosynthesis + 0.00280616 ACP + 0.0134585 dCTP + 0.00280616 Ubiquinone-8 + 0.00280616 Tetrahydrofolate + 0.285438 L-Lysine + 0.00280616 Mg + 0.00280616 Sulfate + 0.00280616 Calomide + 0.0134585 dGTP + 0.00280616 Putrescine + 0.0185855 TTP + 0.50987 Glycine + 0.00280616 Riboflavin + 0.00280616 NAD + DNA replication + 0.120677 L-Tyrosine + 0.219088 L-Glutamate + 0.00280616 Zn2+ + 0.00280616 2-Demethylmenaquinone 8 + 40.1102 ATP + 0.0250106 Peptidoglycan polymer (n subunits) + 0.200831 L-Asparagine + 0.00280616 Mn2+ + 0.246697 L-Arginine + 0.211073 L-Threonine + 0.0841036 CTP + 0.00280616 Pyridoxal phosphate + 0.0311453 phosphatidylethanolamine dioctadecanoyl + 0.0908319 UTP + 0.00280616 Cl- + 0.0185855 dATP + 0.200831 L-Aspartate + 0.0761465 L-Cysteine + 0.00280616 Spermidine + 0.00280616 Heme + 0.0250106 Bactoprenyl diphosphate + 0.00280616 S-Adenosyl-L-methionine + 0.00280616 K+ + 0.352233 L-Valine + 0.00280616 Ca2+ + 0.179456 L-Serine + 0.00280616 CoA + 0.0250106 core oligosaccharide lipid A + 0.0472019 L-Tryptophan + 0.00280616 TPP + 0.154519 L-Phenylalanine + 0.00280616 NADP + 0.00280616 Menaquinone 8 + 0.00280616 fe3 + 0.0311453 Stearoylcardiolipin (B. subtilis) + 0.219088 L-Glutamine + 0.127801 L-Methionine + 0.0792636 L-Histidine => 40 ADP + 39.9972 Phosphate + 0.0250106 Peptidoglycan polymer (n-1 subunits) + Biomass + 0.00280616 Dimethylbenzimidazole + 0.00280616 apo-ACP + 0.484606 PPi + 0.00280616 Cobinamide + 40 H+